Mergem of CHO translated to metanetx (mergem v1.1.0) (natJimenez/eukaryo_methods): Reactions with no subsystem (part 5 of 24)
Organism: an organism or community that the file does not name
1635 reactions and 3137 genes.

reaction | equation | compartment | EC | gene rule | PMID
MNXR147937: site-specific DNA-methyltransferase (adenine-specific) | S-adenosyl-L-methionine + an adenine in DNA → S-adenosyl-L-homocysteine + an N6-methyladenine in DNA + H+ | cytosol | - | gp_EGV__NINE____FIVE____TWO____FOUR____TWO______FOUR____SIX______ONE__ | -
MNXR164978: RXN-20634 | a [histone H3]-N6-methyl-L-lysine-4 + 2-oxoglutarate + dioxygen → a [histone H3]-L-lysine-4 + formaldehyde + succinate + CO2 | cytosol | - | - | -
MNXR164961: [histone-H3]-lysine-4 N-methyltransferase | 3 S-adenosyl-L-methionine + a [histone H3]-L-lysine-4 → 3 S-adenosyl-L-homocysteine + a [histone H3] N6,N6,N6-trimethyl-L-lysine-4 + 3 H+ | cytosol | - | gp_EGW__ZERO____THREE____SEVEN____ZERO____TWO______FOUR____SIX______ONE__ or gp_EGV__NINE____FOUR____FIVE____THREE____TWO______FOUR____SIX______ONE__ or gp_EGV__NINE____EIGHT____EIGHT____SEVEN____ONE______FOUR____SIX______ONE__ or gp_EGV__NINE____EIGHT____ZERO____SEVEN____TWO______FOUR____SIX______ONE__ or gp_EGV__NINE____FOUR____EIGHT____ONE____THREE______FOUR____SIX______ONE__ or gp_EGW__ZERO____SIX____ONE____EIGHT____TWO______FOUR____SIX______ONE__ or gp_EGV__NINE____FIVE____SIX____NINE____NINE______FOUR____SIX______ONE__ or gp_EGW__ZERO____SIX____ONE____ZERO____EIGHT______FOUR____SIX______ONE__ or gp_EGW__ONE____FOUR____ZERO____FIVE____EIGHT______FOUR____SIX______ONE__ or gp_EGV__NINE____SIX____FOUR____EIGHT____FIVE______FOUR____SIX______ONE__ or gp_EGV__NINE____EIGHT____ZERO____SEVEN____THREE______FOUR____SIX______ONE__ or gp_EGW__ONE____FOUR____NINE____TWO____EIGHT______FOUR____SIX______ONE__ or gp_EGV__NINE____TWO____ONE____FIVE____SEVEN______FOUR____SIX______ONE__ or gp_EGW__ZERO____SEVEN____TWO____NINE____THREE______FOUR____SIX______ONE__ or gp_EGV__NINE____TWO____ZERO____THREE____ONE______FOUR____SIX______ONE__ or gp_EGW__ZERO____FIVE____SEVEN____ONE____EIGHT______FOUR____SIX______ONE__ or gp_EGV__NINE____SEVEN____EIGHT____SEVEN____FOUR______FOUR____SIX______ONE__ or gp_EGV__NINE____FIVE____TWO____SIX____SEVEN______FOUR____SIX______ONE__ or gp_EGV__NINE____FOUR____EIGHT____TWO____ONE______FOUR____SIX______ONE__ or gp_EGV__NINE____FOUR____SIX____SEVEN____THREE______FOUR____SIX______ONE__ or gp_EGW__ONE____ZERO____SEVEN____SEVEN____FIVE______FOUR____SIX______ONE__ or gp_EGV__NINE____FIVE____FOUR____FOUR____NINE______FOUR____SIX______ONE__ or gp_EGW__ZERO____SEVEN____ZERO____ONE____FIVE______FOUR____SIX______ONE__ or gp_EGW__ZERO____SEVEN____FOUR____SIX____NINE______FOUR____SIX______ONE__ or gp_EGW__ZERO____THREE____TWO____THREE____SEVEN______FOUR____SIX______ONE__ or gp_EGW__ZERO____TWO____TWO____NINE____NINE______FOUR____SIX______ONE__ or gp_EGW__ZERO____EIGHT____ZERO____FIVE____SEVEN______FOUR____SIX______ONE__ or gp_EGW__ONE____FOUR____NINE____FOUR____EIGHT______FOUR____SIX______ONE__ or gp_EGW__ZERO____SEVEN____FOUR____NINE____EIGHT______FOUR____SIX______ONE__ or gp_EGW__ONE____FOUR____ZERO____FOUR____THREE______FOUR____SIX______ONE__ or gp_EGV__NINE____NINE____FIVE____THREE____THREE______FOUR____SIX______ONE__ or gp_EGV__NINE____FOUR____SIX____SEVEN____ZERO______FOUR____SIX______ONE__ or gp_EGW__ONE____ZERO____THREE____NINE____FOUR______FOUR____SIX______ONE__ or gp_EGW__ZERO____ZERO____THREE____NINE____SIX______FOUR____SIX______ONE__ or gp_EGW__ONE____ZERO____THREE____NINE____THREE______FOUR____SIX______ONE__ or gp_EGV__NINE____ONE____SEVEN____SIX____NINE______FOUR____SIX______ONE__ | -
MNXR164940: histone H3K4me/H3K4me2/H3K4me3 demethylase | a [histone H3] N6,N6,N6-trimethyl-L-lysine-4 + 3 2-oxoglutarate + 3 dioxygen → a [histone H3]-L-lysine-4 + 3 succinate + 3 formaldehyde + 3 CO2 | cytosol | - | gp_EGW__ZERO____SEVEN____FOUR____SIX____ONE______FOUR____SIX______ONE__ or gp_EGW__ZERO____NINE____THREE____EIGHT____EIGHT______FOUR____SIX______ONE__ or gp_EGW__ZERO____TWO____ONE____SIX____ONE______FOUR____SIX______ONE__ or gp_EGW__ONE____THREE____EIGHT____ONE____SIX______FOUR____SIX______ONE__ or gp_EGW__ONE____TWO____THREE____NINE____THREE______FOUR____SIX______ONE__ or gp_EGW__ZERO____TWO____THREE____THREE____SIX______FOUR____SIX______ONE__ or gp_EGW__ONE____TWO____THREE____NINE____FOUR______FOUR____SIX______ONE__ | -
MNXR164943: RXN-20598 | S-adenosyl-L-methionine + a [histone H3]-L-lysine-4 → S-adenosyl-L-homocysteine + a [histone H3]-N6-methyl-L-lysine-4 + H+ | cytosol | - | - | -
MNXR164949: RXN-20604 | S-adenosyl-L-methionine + a [histone H3]-N6-methyl-L-lysine-4 → S-adenosyl-L-homocysteine + a [histone H3]-N6,N6-dimethyl-L-lysine-4 + H+ | cytosol | - | - | -
MNXR164955: RXN-20610 | S-adenosyl-L-methionine + a [histone H3]-N6,N6-dimethyl-L-lysine-4 → S-adenosyl-L-homocysteine + a [histone H3] N6,N6,N6-trimethyl-L-lysine-4 + H+ | cytosol | - | - | -
MNXR164966: RXN-20622 | a [histone H3] N6,N6,N6-trimethyl-L-lysine-4 + 2-oxoglutarate + dioxygen → a [histone H3]-N6,N6-dimethyl-L-lysine-4 + formaldehyde + succinate + CO2 | cytosol | - | - | -
MNXR164972: RXN-20628 | a [histone H3]-N6,N6-dimethyl-L-lysine-4 + 2-oxoglutarate + dioxygen → a [histone H3]-N6-methyl-L-lysine-4 + formaldehyde + succinate + CO2 | cytosol | - | - | -
MNXR102651: 1.14.11.18-RXN | phytanoyl-CoA + 2-oxoglutarate + dioxygen → 2-hydroxyphytanoyl-CoA + succinate + CO2 | cytosol | - | gp_EGW__ONE____FOUR____ONE____SIX____TWO______FOUR____SIX______ONE__ or gp_EGV__NINE____FIVE____FOUR____THREE____NINE______FOUR____SIX______ONE__ | -
MNXR162468: kynurenine--oxoglutarate transaminase | 3-hydroxy-L-kynurenine + 2-oxoglutarate → xanthurenate + L-glutamate + H2O | cytosol | - | gp_EGW__ZERO____FIVE____THREE____ZERO____FOUR______FOUR____SIX______ONE__ or gp_EGW__ZERO____EIGHT____SEVEN____FIVE____ZERO______FOUR____SIX______ONE__ or gp_EGW__ONE____FOUR____ONE____SIX____FIVE______FOUR____SIX______ONE__ | -
MNXR186682: oxidative DNA demethylase | 1-methyl-dAMP + 2-oxoglutarate + dioxygen → dAMP + formaldehyde + succinate + CO2 | cytosol | - | gp_EGV__NINE____TWO____ZERO____ONE____ZERO______FOUR____SIX______ONE__ or gp_EGW__ZERO____ONE____EIGHT____FOUR____SEVEN______FOUR____SIX______ONE__ or gp_EGW__ZERO____NINE____NINE____FIVE____EIGHT______FOUR____SIX______ONE__ or gp_EGW__ONE____ZERO____ZERO____ONE____FOUR______FOUR____SIX______ONE__ or gp_EGV__NINE____ONE____SIX____SIX____THREE______FOUR____SIX______ONE__ or gp_EGW__ONE____ZERO____SIX____TWO____THREE______FOUR____SIX______ONE__ or gp_EGW__ONE____THREE____EIGHT____NINE____EIGHT______FOUR____SIX______ONE__ or gp_EGV__NINE____THREE____SEVEN____NINE____FOUR______FOUR____SIX______ONE__ or gp_EGW__ONE____FOUR____SEVEN____FIVE____ZERO______FOUR____SIX______ONE__ or gp_EGV__NINE____THREE____SEVEN____NINE____THREE______FOUR____SIX______ONE__ | -
MNXR118523: 2'-deoxyadenosine kinase (UTP) | 2'-deoxyadenosine + UTP ⇌ H+ + dAMP + UDP | cytosol | - | gp_EGV__NINE____EIGHT____FIVE____NINE____TWO______FOUR____SIX______ONE__ or gp_EGW__ZERO____ZERO____FIVE____EIGHT____ONE______FOUR____SIX______ONE__ or gp_EGW__ZERO____NINE____NINE____FIVE____SEVEN______FOUR____SIX______ONE__ | -
MNXR183751: oxidative DNA demethylase | 1-methyl-dATP + 2-oxoglutarate + dioxygen → dATP + formaldehyde + succinate + CO2 | cytosol | - | gp_EGV__NINE____TWO____ZERO____ONE____ZERO______FOUR____SIX______ONE__ or gp_EGW__ZERO____ONE____EIGHT____FOUR____SEVEN______FOUR____SIX______ONE__ or gp_EGW__ZERO____NINE____NINE____FIVE____EIGHT______FOUR____SIX______ONE__ or gp_EGW__ONE____ZERO____ZERO____ONE____FOUR______FOUR____SIX______ONE__ or gp_EGV__NINE____ONE____SIX____SIX____THREE______FOUR____SIX______ONE__ or gp_EGW__ONE____ZERO____SIX____TWO____THREE______FOUR____SIX______ONE__ or gp_EGW__ONE____THREE____EIGHT____NINE____EIGHT______FOUR____SIX______ONE__ or gp_EGV__NINE____THREE____SEVEN____NINE____FOUR______FOUR____SIX______ONE__ or gp_EGW__ONE____FOUR____SEVEN____FIVE____ZERO______FOUR____SIX______ONE__ or gp_EGV__NINE____THREE____SEVEN____NINE____THREE______FOUR____SIX______ONE__ | -
MNXR191579: RXN-14290 | dATP + 2 hydroxyl radical → 2-hydroxy-dATP + H2O | cytosol | - | - | -
MNXR118560: dATP phosphohydrolase | dATP + 2 H2O → dAMP + 2 phosphate + 2 H+ | cytosol | - | gp_EGW__ZERO____SEVEN____TWO____EIGHT____ONE______FOUR____SIX______ONE__ or gp_EGW__ZERO____SEVEN____TWO____EIGHT____TWO______FOUR____SIX______ONE__ or gp_EGW__ONE____ONE____SIX____ONE____EIGHT______FOUR____SIX______ONE__ or gp_EGV__NINE____NINE____TWO____FIVE____FIVE______FOUR____SIX______ONE__ or gp_EGV__NINE____NINE____TWO____FIVE____FOUR______FOUR____SIX______ONE__ | -
MNXR102042: RXN-14214 | dATP + H2O → dADP + phosphate + H+ | cytosol | - | - | -
MNXR123415: 2'-deoxyadenosine 5'-diphosphate:oxidized NrdH glutaredoxin-like protein oxidoreductase | dADP + an oxidized NrdH glutaredoxin-like protein + H2O ⇌ ADP + a reduced NrdH glutaredoxin-like protein | cytosol | - | gp_EGV__NINE____SIX____TWO____NINE____ZERO______FOUR____SIX______ONE__ or gp_EGW__ZERO____NINE____NINE____EIGHT____SEVEN______FOUR____SIX______ONE__ or gp_EGW__ZERO____NINE____FIVE____SIX____FIVE______FOUR____SIX______ONE__ or gp_EGW__ZERO____ZERO____ZERO____ONE____FIVE______FOUR____SIX______ONE__ | -
MNXR123400: 2'-deoxyuridine 5'-diphosphate:oxidized NrdH glutaredoxin-like protein oxidoreductase | UDP + a reduced NrdH glutaredoxin-like protein → dUDP + an oxidized NrdH glutaredoxin-like protein + H2O | cytosol | - | gp_EGV__NINE____SIX____TWO____NINE____ZERO______FOUR____SIX______ONE__ or gp_EGW__ZERO____NINE____NINE____EIGHT____SEVEN______FOUR____SIX______ONE__ or gp_EGW__ZERO____NINE____FIVE____SIX____FIVE______FOUR____SIX______ONE__ or gp_EGW__ZERO____ZERO____ZERO____ONE____FIVE______FOUR____SIX______ONE__ | -
MNXR101932: RXN-14220 | dUDP + H2O ⇌ dUMP + phosphate + H+ | cytosol | - | - | -
MNXR123416: 2'-deoxyguanosine 5'-diphosphate:oxidized NrdH glutaredoxin-like protein oxidoreductase | dGDP + an oxidized NrdH glutaredoxin-like protein + H2O ⇌ GDP + a reduced NrdH glutaredoxin-like protein | cytosol | - | gp_EGV__NINE____SIX____TWO____NINE____ZERO______FOUR____SIX______ONE__ or gp_EGW__ZERO____ZERO____ZERO____ONE____FIVE______FOUR____SIX______ONE__ or gp_EGW__ZERO____NINE____FIVE____SIX____FIVE______FOUR____SIX______ONE__ or gp_EGW__ZERO____NINE____NINE____EIGHT____SEVEN______FOUR____SIX______ONE__ | -
MNXR116253: 2'-deoxycytidine diphosphate:oxidized NrdH glutaredoxin-like protein oxidoreductase | dCDP + an oxidized NrdH glutaredoxin-like protein + H2O ⇌ CDP + a reduced NrdH glutaredoxin-like protein | cytosol | - | gp_EGV__NINE____SIX____TWO____NINE____ZERO______FOUR____SIX______ONE__ or gp_EGW__ZERO____ZERO____ZERO____ONE____FIVE______FOUR____SIX______ONE__ or gp_EGW__ZERO____NINE____FIVE____SIX____FIVE______FOUR____SIX______ONE__ or gp_EGW__ZERO____NINE____NINE____EIGHT____SEVEN______FOUR____SIX______ONE__ | -
MNXR97145: RXN-14192 | phosphoenolpyruvate + dADP + H+ → pyruvate + dATP | cytosol | - | gp_EGW__ZERO____FOUR____FIVE____TWO____FIVE______FOUR____SIX______ONE__ or gp_EGW__ZERO____FOUR____SEVEN____THREE____TWO______FOUR____SIX______ONE__ or gp_EGW__ZERO____NINE____EIGHT____ONE____FOUR______FOUR____SIX______ONE__ or gp_EGW__ONE____FIVE____ONE____TWO____FIVE______FOUR____SIX______ONE__ or gp_EGV__NINE____ONE____NINE____THREE____EIGHT______FOUR____SIX______ONE__ or gp_EGV__NINE____EIGHT____ZERO____SEVEN____SEVEN______FOUR____SIX______ONE__ or gp_EGV__NINE____FOUR____SIX____NINE____EIGHT______FOUR____SIX______ONE__ | -
MNXR118566: RXN-14215 | dADP + H2O → dAMP + phosphate + H+ | cytosol | - | - | -
MNXR164974: RXN-20630 | a [histone H3] N6,N6-dimethyl-L-lysine-27 + 2-oxoglutarate + dioxygen → a [histone H3] N6-methyl-L-lysine-27 + formaldehyde + succinate + CO2 | cytosol | - | - | -
MNXR164951: RXN-20606 | S-adenosyl-L-methionine + a [histone H3] N6-methyl-L-lysine-27 → S-adenosyl-L-homocysteine + a [histone H3] N6,N6-dimethyl-L-lysine-27 + H+ | cytosol | - | - | -
MNXR164957: RXN-20612 | S-adenosyl-L-methionine + a [histone H3] N6,N6-dimethyl-L-lysine-27 → S-adenosyl-L-homocysteine + a [histone H3] N6,N6,N6-trimethyl-L-lysine-27 + H+ | cytosol | - | - | -
MNXR164968: RXN-20624 | a [histone H3] N6,N6,N6-trimethyl-L-lysine-27 + 2-oxoglutarate + dioxygen → a [histone H3] N6,N6-dimethyl-L-lysine-27 + formaldehyde + succinate + CO2 | cytosol | - | - | -
MNXR164984: histone H3K27me2/H3K27me3 demethylase | a [histone H3] N6,N6,N6-trimethyl-L-lysine-27 + 2 2-oxoglutarate + 2 dioxygen → a [histone H3] N6-methyl-L-lysine-27 + 2 formaldehyde + 2 succinate + 2 CO2 | cytosol | - | gp_EGW__ZERO____TWO____THREE____TWO____SEVEN______FOUR____SIX______ONE__ or gp_EGV__NINE____FIVE____FIVE____SEVEN____EIGHT______FOUR____SIX______ONE__ or gp_EGW__ZERO____TWO____THREE____TWO____EIGHT______FOUR____SIX______ONE__ or gp_EGV__NINE____TWO____SIX____FOUR____TWO______FOUR____SIX______ONE__ or gp_EGV__NINE____EIGHT____SEVEN____SEVEN____EIGHT______FOUR____SIX______ONE__ or gp_EGV__NINE____THREE____EIGHT____SEVEN____NINE______FOUR____SIX______ONE__ | -
RXN-23775 | 2-oxoglutarate + NADPH + H+ → (R)-2-hydroxyglutarate + NADP+ | cytosol | - | gp_EGW__ZERO____NINE____TWO____ONE____FIVE______FOUR____SIX______ONE__ | -
MNXR191122: isocitrate dehydrogenase | D-threo-isocitrate + NADP+ ⇌ 2-oxoglutarate + CO2 + NADPH | cytosol | - | gp_EGV__NINE____FOUR____SEVEN____ONE____FOUR______FOUR____SIX______ONE__ or gp_EGW__ONE____FOUR____ZERO____NINE____ONE______FOUR____SIX______ONE__ or gp_EGV__NINE____ONE____TWO____EIGHT____ONE______FOUR____SIX______ONE__ or gp_EGW__ONE____THREE____FIVE____THREE____SIX______FOUR____SIX______ONE__ or gp_EGW__ZERO____FIVE____THREE____NINE____SIX______FOUR____SIX______ONE__ | -
MNXR105305: RXN-8642 | oxalosuccinate + H+ ⇌ 2-oxoglutarate + CO2 | cytosol | - | - | -
MNXR117495: oxidative DNA demethylase | a methylated nucleobase within DNA + dioxygen + 2-oxoglutarate → a nucleobase within DNA + CO2 + formaldehyde + succinate | cytosol | - | gp_EGW__ZERO____NINE____NINE____FIVE____EIGHT______FOUR____SIX______ONE__ or gp_EGV__NINE____TWO____ZERO____ONE____ZERO______FOUR____SIX______ONE__ or gp_EGW__ZERO____ONE____EIGHT____FOUR____SEVEN______FOUR____SIX______ONE__ or gp_EGW__ONE____ZERO____ZERO____ONE____FOUR______FOUR____SIX______ONE__ or gp_EGV__NINE____ONE____SIX____SIX____THREE______FOUR____SIX______ONE__ or gp_EGW__ONE____ZERO____SIX____TWO____THREE______FOUR____SIX______ONE__ or gp_EGW__ONE____THREE____EIGHT____NINE____EIGHT______FOUR____SIX______ONE__ or gp_EGV__NINE____THREE____SEVEN____NINE____FOUR______FOUR____SIX______ONE__ or gp_EGW__ONE____FOUR____SEVEN____FIVE____ZERO______FOUR____SIX______ONE__ or gp_EGV__NINE____THREE____SEVEN____NINE____THREE______FOUR____SIX______ONE__ | -
MNXR116853: hypoxia-inducible factor-asparagine dioxygenase | a [hypoxia inducible factor (HIF) α subunit]-L-asparagine + 2-oxoglutarate + dioxygen → a [hypoxia inducible factor (HIF) α subunit]-(3S)-hydroxy-L-asparagine + succinate + CO2 | cytosol | - | gp_EGW__ZERO____THREE____EIGHT____EIGHT____ONE______FOUR____SIX______ONE__ | -
MNXR114916~: hypoxia-inducible factor-proline dioxygenase | a [hypoxia inducible factor (HIF) α subunit]-L-proline + 2-oxoglutarate + dioxygen → a [hypoxia inducible factor (HIF) α subunit]-trans 4-hyroxy-L-proline + succinate + CO2 | cytosol | - | gp_EGW__ZERO____THREE____THREE____FOUR____SEVEN______FOUR____SIX______ONE__ or gp_EGW__ONE____FOUR____NINE____THREE____ONE______FOUR____SIX______ONE__ or gp_EGW__ZERO____ONE____ONE____NINE____SEVEN______FOUR____SIX______ONE__ | -
MNXR118755: tRNAPhe (7-(3-amino-3-carboxypropyl)wyosine37-C2)-hydroxylase | 7-[(3S)-(3-amino-3-carboxypropyl)]-wyosine37 in tRNAPhe + 2-oxoglutarate + dioxygen → 7-(2-hydroxy-3-amino-3-carboxypropyl)-wyosine37 in tRNAPhe + succinate + CO2 | cytosol | - | gp_EGV__NINE____TWO____ONE____SEVEN____ONE______FOUR____SIX______ONE__ | -
MNXR123424: oxidative DNA demethylase | an N1-ethyladenine in DNA + 2-oxoglutarate + dioxygen → an adenine in DNA + acetaldehyde + succinate + CO2 | cytosol | - | gp_EGV__NINE____TWO____ZERO____ONE____ZERO______FOUR____SIX______ONE__ or gp_EGW__ZERO____ONE____EIGHT____FOUR____SEVEN______FOUR____SIX______ONE__ or gp_EGW__ZERO____NINE____NINE____FIVE____EIGHT______FOUR____SIX______ONE__ or gp_EGW__ONE____ZERO____ZERO____ONE____FOUR______FOUR____SIX______ONE__ or gp_EGV__NINE____ONE____SIX____SIX____THREE______FOUR____SIX______ONE__ or gp_EGW__ONE____ZERO____SIX____TWO____THREE______FOUR____SIX______ONE__ or gp_EGW__ONE____THREE____EIGHT____NINE____EIGHT______FOUR____SIX______ONE__ or gp_EGV__NINE____THREE____SEVEN____NINE____FOUR______FOUR____SIX______ONE__ or gp_EGW__ONE____FOUR____SEVEN____FIVE____ZERO______FOUR____SIX______ONE__ or gp_EGV__NINE____THREE____SEVEN____NINE____THREE______FOUR____SIX______ONE__ | -
MNXR116111: PEPTIDE-ASPARTATE-BETA-DIOXYGENASE-RXN | a [protein]-L-aspartate + dioxygen + 2-oxoglutarate → a [protein]-3-hydroxy-L-aspartate + succinate + CO2 | cytosol | - | gp_EGW__ZERO____THREE____EIGHT____EIGHT____ONE______FOUR____SIX______ONE__ or gp_EGW__ZERO____THREE____FIVE____TWO____FIVE______FOUR____SIX______ONE__ | -
MNXR162453: kynurenine-oxoglutarate transaminase | L-kynurenine + 2-oxoglutarate → kynurenate + L-glutamate + H2O + H+ | cytosol | - | gp_EGW__ONE____FOUR____ONE____SIX____FIVE______FOUR____SIX______ONE__ or gp_EGW__ZERO____EIGHT____SEVEN____FIVE____ZERO______FOUR____SIX______ONE__ or gp_EGW__ZERO____FIVE____THREE____ZERO____FOUR______FOUR____SIX______ONE__ | -
MNXR118607: RXN-14300 | 2-oxoglutarate + 4-hydroxybutanoate → succinate semialdehyde + (R)-2-hydroxyglutarate | cytosol | - | gp_EGW__ZERO____FOUR____ONE____NINE____SEVEN______FOUR____SIX______ONE__ | -
MNXR164975: RXN-20631 | a [histone H3] N6,N6-dimethyl-L-lysine-36 + 2-oxoglutarate + dioxygen → a [histone H3] N6-methyl-L-lysine-36 + formaldehyde + succinate + CO2 | cytosol | - | - | -
MNXR123422: oxidative DNA demethylase | N1-methyladenine + dioxygen + 2-oxoglutarate → adenine + CO2 + formaldehyde + succinate | cytosol | - | gp_EGV__NINE____TWO____ZERO____ONE____ZERO______FOUR____SIX______ONE__ or gp_EGW__ZERO____ONE____EIGHT____FOUR____SEVEN______FOUR____SIX______ONE__ or gp_EGW__ZERO____NINE____NINE____FIVE____EIGHT______FOUR____SIX______ONE__ or gp_EGW__ONE____ZERO____ZERO____ONE____FOUR______FOUR____SIX______ONE__ or gp_EGV__NINE____ONE____SIX____SIX____THREE______FOUR____SIX______ONE__ or gp_EGW__ONE____ZERO____SIX____TWO____THREE______FOUR____SIX______ONE__ or gp_EGW__ONE____THREE____EIGHT____NINE____EIGHT______FOUR____SIX______ONE__ or gp_EGV__NINE____THREE____SEVEN____NINE____FOUR______FOUR____SIX______ONE__ or gp_EGW__ONE____FOUR____SEVEN____FIVE____ZERO______FOUR____SIX______ONE__ or gp_EGV__NINE____THREE____SEVEN____NINE____THREE______FOUR____SIX______ONE__ | -
MNXR119165: RXN-15139 | adenine + 2 hydroxyl radical → isoguanine + H2O | cytosol | - | - | -
MNXR100328: glycerate kinase | D-glycerate + ATP → H+ + 3-phospho-D-glycerate + ADP | cytosol | - | gp_EGW__ZERO____FIVE____SIX____SIX____SEVEN______FOUR____SIX______ONE__ | -
MNXR100329: glycerate 2-kinase | D-glycerate + ATP ⇌ H+ + 2-phospho-D-glycerate + ADP | cytosol | - | gp_EGW__ZERO____FIVE____SIX____SIX____SEVEN______FOUR____SIX______ONE__ | -
MNXR187997: RXN-18992 | 4',4'-dihydroxy-4,4'-diapolycopen-4-al → 4,4'-diapolycopen-4,4'-dial + H2O | cytosol | - | - | -
MNXR188836: selenate adenylyltransferase | selenate + ATP + H+ → adenosine 5'-phosphoselenate + diphosphate | cytosol | - | gp_EGW__ONE____FOUR____THREE____THREE____SEVEN______FOUR____SIX______ONE__ or gp_EGW__ZERO____FOUR____TWO____ZERO____NINE______FOUR____SIX______ONE__ or gp_EGW__ONE____ZERO____FOUR____TWO____FOUR______FOUR____SIX______ONE__ or gp_EGV__NINE____NINE____FOUR____TWO____SEVEN______FOUR____SIX______ONE__ | -
MNXR122099: RXN-7980 | 25-hydroxycholesterol + a reduced [NADPH-hemoprotein reductase] + dioxygen → 7α,25-dihydroxycholesterol + an oxidized [NADPH-hemoprotein reductase] + H2O | cytosol | - | gp_EGV__NINE____FIVE____EIGHT____ONE____TWO______FOUR____SIX______ONE__ or gp_EGW__ONE____TWO____FIVE____FOUR____EIGHT______FOUR____SIX______ONE__ | -
MNXR195415: RXN-12547 | palmitoyl-CoA + all-trans-retinol → all-trans-retinyl palmitate + CoA | cytosol | - | gp_EGV__NINE____TWO____SEVEN____ZERO____EIGHT______FOUR____SIX______ONE__ or gp_EGV__NINE____SIX____NINE____EIGHT____TWO______FOUR____SIX______ONE__ | -
MNXR151234: all-trans-retinyl-palmitate hydrolase | all-trans-retinyl palmitate + H2O → 11-cis-retinol + palmitate + H+ | cytosol | - | gp_EGV__NINE____THREE____NINE____SEVEN____FIVE______FOUR____SIX______ONE__ | -
MNXR147635: RETINOL-O-FATTY-ACYLTRANSFERASE-RXN | all-trans-retinol + an acyl-CoA ⇌ an all-trans-retinyl ester + CoA | cytosol | - | gp_EGV__NINE____TWO____SEVEN____ZERO____EIGHT______FOUR____SIX______ONE__ or gp_EGV__NINE____SIX____NINE____EIGHT____TWO______FOUR____SIX______ONE__ | -
MNXR150651: retinyl-ester 13-cis-isomerohydrolase | an all-trans-retinyl ester + H2O → 13-cis-retinol + a fatty acid | cytosol | - | gp_EGV__NINE____THREE____NINE____SEVEN____FIVE______FOUR____SIX______ONE__ | -
MNXR191894: ascorbate ferrireductase (transmembrane) | L-ascorbate [cytosol] + Fe3+ [extracellular] ⇌ monodehydroascorbate radical [cytosol] + Fe2+ [extracellular] | several | - | gp_EGV__NINE____SIX____SEVEN____SEVEN____ZERO______FOUR____SIX______ONE__ or gp_EGV__NINE____FIVE____SIX____SIX____EIGHT______FOUR____SIX______ONE__ | -
MNXR191897: RXN-3523 | 2 monodehydroascorbate radical → L-ascorbate + dehydroascorbate + 2 H+ | cytosol | - | - | -
MNXR164299: 4-hydroxyamphetamine β-monooxygenase | 4-hydroxyamphetamine + dioxygen + 2 L-ascorbate + 2 H+ → 4-hydroxynorephedrine + 2 monodehydroascorbate radical + H2O | cytosol | - | gp_EGV__NINE____ONE____FOUR____TWO____ONE______FOUR____SIX______ONE__ or gp_EGW__ZERO____EIGHT____NINE____EIGHT____THREE______FOUR____SIX______ONE__ or gp_EGW__ZERO____SEVEN____EIGHT____THREE____SEVEN______FOUR____SIX______ONE__ or gp_EGW__ZERO____EIGHT____EIGHT____FOUR____SEVEN______FOUR____SIX______ONE__ | -
MNXR164300: dopamine beta-monooxygenase | (S)-amphetamine + dioxygen + 2 L-ascorbate + 2 H+ → (1R,2S)-norephedrine + 2 monodehydroascorbate radical + H2O | cytosol | - | gp_EGW__ZERO____EIGHT____NINE____EIGHT____THREE______FOUR____SIX______ONE__ or gp_EGW__ZERO____SEVEN____EIGHT____THREE____SEVEN______FOUR____SIX______ONE__ or gp_EGV__NINE____ONE____FOUR____TWO____ONE______FOUR____SIX______ONE__ or gp_EGW__ZERO____EIGHT____EIGHT____FOUR____SEVEN______FOUR____SIX______ONE__ | -
MNXR140127: PEPTIDYLGLYCINE-MONOOXYGENASE-RXN | a [protein] C-terminal glycine + dioxygen + 2 L-ascorbate + 2 H+ → a [protein] C-terminal (2S)-2-hydroxyglycine + 2 monodehydroascorbate radical + H2O | cytosol | - | gp_EGW__ZERO____TWO____NINE____FOUR____FIVE______FOUR____SIX______ONE__ | -
MNXR116113: PEPTIDYLAMIDOGLYCOLATE-LYASE-RXN | a [protein] C-terminal (2S)-2-hydroxyglycine → a [protein]-amide + glyoxylate | cytosol | - | gp_EGW__ZERO____TWO____NINE____FOUR____FIVE______FOUR____SIX______ONE__ | -
MNXR140126: nitrite reductase (NO-forming) | nitrite + a reduced c-type cytochrome + 2 H+ → nitric oxide + H2O + an oxidized c-type cytochrome | cytosol | - | gp_EGW__ZERO____NINE____TWO____NINE____THREE______FOUR____SIX______ONE__ or gp_EGW__ZERO____TWO____NINE____TWO____ZERO______FOUR____SIX______ONE__ | -
MNXR164587: RXN-20094 | 4β-methyl-5α-cholest-7-en-3-one → 4α-methyl-5α-cholest-7-en-3-one | cytosol | - | - | -
MNXR164958: RXN-20613 | S-adenosyl-L-methionine + a [histone H3] N6,N6-dimethyl-L-lysine-36 → S-adenosyl-L-homocysteine + a [histone H3] N6,N6,N6-trimethyl-L-lysine-36 + H+ | cytosol | - | - | -
MNXR114331: RXN-14056 | (R)-methylmalonate-semialdehyde ⇌ (S)-methylmalonate-semialdehyde | cytosol | - | - | -
RXN-22734: L-Aspartate:ammonia ligase (AMP-forming) | ATP + L-aspartate + ammonia → diphosphate + AMP + L-asparagine | cytosol | - | - | -
RXN-23528 | aldehydo-D-glucose + L-asparagine → N-(1-deoxy-D-fructos-1-yl)-L-asparagine + H2O | cytosol | - | - | -
RXN-23525: asparaginase | N-(1-deoxy-D-fructos-1-yl)-L-asparagine + H2O → N-(1-deoxy-D-fructos-1-yl)-L-aspartate + ammonium | cytosol | - | gp_EGV__NINE____FOUR____EIGHT____NINE____THREE______FOUR____SIX______ONE__ or gp_EGV__NINE____TWO____SEVEN____SIX____SEVEN______FOUR____SIX______ONE__ or gp_EGV__NINE____FOUR____EIGHT____NINE____FOUR______FOUR____SIX______ONE__ | -
MNXR115636: aspartate-tRNA(Asn) ligase | a tRNAAsx + L-aspartate + ATP → an L-aspartyl-[tRNAAsx] + diphosphate + AMP | cytosol | - | gp_EGV__NINE____THREE____TWO____NINE____TWO______FOUR____SIX______ONE__ | -
MNXR116266: canavaninosuccinate synthetase | O-ureido-L-homoserine + L-aspartate + ATP → H+ + canavaninosuccinate + AMP + diphosphate | cytosol | - | gp_EGW__ONE____FOUR____ZERO____SIX____ZERO______FOUR____SIX______ONE__ or gp_EGW__ONE____FOUR____FIVE____EIGHT____SIX______FOUR____SIX______ONE__ | -
MNXR164620: RXN-20152 | a [protein] S-acyl-L-cysteine + CoA → a [protein]-L-cysteine + an acyl-CoA | cytosol | - | - | -
MNXR164310: 2-acylglycerol O-acyltransferase | 2-oleoylglycerol + an acyl-CoA → a 1-acyl,2-oleoyl-sn-glycerol + CoA | cytosol | - | gp_EGV__NINE____TWO____SEVEN____ZERO____EIGHT______FOUR____SIX______ONE__ or gp_EGV__NINE____SIX____NINE____EIGHT____TWO______FOUR____SIX______ONE__ or gp_EGW__ZERO____ONE____EIGHT____SIX____FOUR______FOUR____SIX______ONE__ or gp_EGV__NINE____NINE____TWO____FIVE____THREE______FOUR____SIX______ONE__ or gp_EGW__ONE____FOUR____SEVEN____SEVEN____ZERO______FOUR____SIX______ONE__ or gp_EGW__ONE____THREE____ONE____SIX____SEVEN______FOUR____SIX______ONE__ | -
MNXR187483: diacylglycerol cholinephosphotransferase | a 1-acyl,2-oleoyl-sn-glycerol + CDP-choline → a 1-acyl-2-oleoyl-sn-glycero-3-phosphocholine + CMP + H+ | cytosol | - | gp_EGW__ZERO____THREE____FIVE____THREE____SIX______FOUR____SIX______ONE__ or gp_EGV__NINE____THREE____THREE____ONE____THREE______FOUR____SIX______ONE__ or gp_EGW__ZERO____TWO____FOUR____SEVEN____TWO______FOUR____SIX______ONE__ | -
MNXR115019: 2-acylglycerol O-acyltransferase | an acyl-CoA + a 2-acylglycerol → a 1,2-diglyceride + CoA | cytosol | - | gp_EGV__NINE____TWO____SEVEN____ZERO____EIGHT______FOUR____SIX______ONE__ or gp_EGV__NINE____SIX____NINE____EIGHT____TWO______FOUR____SIX______ONE__ or gp_EGW__ZERO____ONE____EIGHT____SIX____FOUR______FOUR____SIX______ONE__ or gp_EGV__NINE____NINE____TWO____FIVE____THREE______FOUR____SIX______ONE__ or gp_EGW__ONE____FOUR____SEVEN____SEVEN____ZERO______FOUR____SIX______ONE__ or gp_EGW__ONE____THREE____ONE____SIX____SEVEN______FOUR____SIX______ONE__ | -
MNXR164787: sphingosine N-acyltransferase | an acyl-CoA + (4E,8E)-sphinga-4,8-dienine → a (4E,8E)-sphinga-4,8-dienine ceramide + CoA + H+ | cytosol | - | gp_EGV__NINE____SEVEN____FOUR____TWO____EIGHT______FOUR____SIX______ONE__ or gp_EGW__ZERO____NINE____EIGHT____SIX____NINE______FOUR____SIX______ONE__ or gp_EGV__NINE____THREE____SIX____ZERO____SIX______FOUR____SIX______ONE__ or gp_EGW__ZERO____THREE____THREE____NINE____FOUR______FOUR____SIX______ONE__ or gp_EGW__ZERO____SIX____FIVE____FIVE____THREE______FOUR____SIX______ONE__ or gp_EGV__NINE____FOUR____EIGHT____ONE____FIVE______FOUR____SIX______ONE__ or gp_EGW__ZERO____SIX____FIVE____FIVE____TWO______FOUR____SIX______ONE__ or gp_EGV__NINE____FIVE____SIX____THREE____SEVEN______FOUR____SIX______ONE__ | -
MNXR164785: sphingosine N-acyltransferase | an acyl-CoA + a sphinga-4,8-dienine → a (4E)-4-sphinga-4,8-dienine ceramide + CoA + H+ | cytosol | - | gp_EGV__NINE____SEVEN____FOUR____TWO____EIGHT______FOUR____SIX______ONE__ or gp_EGW__ZERO____NINE____EIGHT____SIX____NINE______FOUR____SIX______ONE__ or gp_EGV__NINE____THREE____SIX____ZERO____SIX______FOUR____SIX______ONE__ or gp_EGW__ZERO____THREE____THREE____NINE____FOUR______FOUR____SIX______ONE__ or gp_EGW__ZERO____SIX____FIVE____FIVE____THREE______FOUR____SIX______ONE__ or gp_EGV__NINE____FOUR____EIGHT____ONE____FIVE______FOUR____SIX______ONE__ or gp_EGW__ZERO____SIX____FIVE____FIVE____TWO______FOUR____SIX______ONE__ or gp_EGV__NINE____FIVE____SIX____THREE____SEVEN______FOUR____SIX______ONE__ | -
MNXR164786: sphingosine N-acyltransferase | an acyl-CoA + (4E,8Z)-sphinga-4,8-dienine → a (4E,8Z)-4-sphinga-4,8-dienine ceramide + CoA + H+ | cytosol | - | gp_EGV__NINE____SEVEN____FOUR____TWO____EIGHT______FOUR____SIX______ONE__ or gp_EGW__ZERO____NINE____EIGHT____SIX____NINE______FOUR____SIX______ONE__ or gp_EGV__NINE____THREE____SIX____ZERO____SIX______FOUR____SIX______ONE__ or gp_EGW__ZERO____THREE____THREE____NINE____FOUR______FOUR____SIX______ONE__ or gp_EGW__ZERO____SIX____FIVE____FIVE____TWO______FOUR____SIX______ONE__ or gp_EGW__ZERO____SIX____FIVE____FIVE____THREE______FOUR____SIX______ONE__ or gp_EGV__NINE____FOUR____EIGHT____ONE____FIVE______FOUR____SIX______ONE__ or gp_EGV__NINE____FIVE____SIX____THREE____SEVEN______FOUR____SIX______ONE__ | -
MNXR164762: sphingosine N-acyltransferase | an acyl-CoA + sphingosine → an N-acylsphingosine + CoA + H+ | cytosol | - | gp_EGV__NINE____SEVEN____FOUR____TWO____EIGHT______FOUR____SIX______ONE__ or gp_EGW__ZERO____NINE____EIGHT____SIX____NINE______FOUR____SIX______ONE__ or gp_EGV__NINE____THREE____SIX____ZERO____SIX______FOUR____SIX______ONE__ or gp_EGW__ZERO____THREE____THREE____NINE____FOUR______FOUR____SIX______ONE__ or gp_EGW__ZERO____SIX____FIVE____FIVE____THREE______FOUR____SIX______ONE__ or gp_EGV__NINE____FOUR____EIGHT____ONE____FIVE______FOUR____SIX______ONE__ or gp_EGW__ZERO____SIX____FIVE____FIVE____TWO______FOUR____SIX______ONE__ or gp_EGV__NINE____FIVE____SIX____THREE____SEVEN______FOUR____SIX______ONE__ | -
MNXR123886: sphingosine N-acyltransferase | an acyl-CoA + a sphingoid base → a ceramide + CoA + H+ | cytosol | - | gp_EGV__NINE____SEVEN____FOUR____TWO____EIGHT______FOUR____SIX______ONE__ or gp_EGW__ZERO____NINE____EIGHT____SIX____NINE______FOUR____SIX______ONE__ or gp_EGV__NINE____THREE____SIX____ZERO____SIX______FOUR____SIX______ONE__ or gp_EGW__ZERO____THREE____THREE____NINE____FOUR______FOUR____SIX______ONE__ or gp_EGW__ZERO____SIX____FIVE____FIVE____THREE______FOUR____SIX______ONE__ or gp_EGV__NINE____FOUR____EIGHT____ONE____FIVE______FOUR____SIX______ONE__ or gp_EGW__ZERO____SIX____FIVE____FIVE____TWO______FOUR____SIX______ONE__ or gp_EGV__NINE____FIVE____SIX____THREE____SEVEN______FOUR____SIX______ONE__ | -
MNXR153171: ceramide kinase | a ceramide + ATP → a ceramide 1-phosphate + ADP + H+ | cytosol | - | gp_EGV__NINE____FOUR____TWO____FOUR____THREE______FOUR____SIX______ONE__ or gp_EGV__NINE____NINE____THREE____SEVEN____SEVEN______FOUR____SIX______ONE__ | -
MNXR147462: ceramide cholinephosphotransferase | a ceramide + CDP-choline → a sphingomyelin + CMP + H+ | cytosol | - | gp_EGV__NINE____SEVEN____EIGHT____TWO____ONE______FOUR____SIX______ONE__ or gp_EGW__ZERO____ONE____ONE____NINE____THREE______FOUR____SIX______ONE__ or gp_EGW__ZERO____SEVEN____THREE____FIVE____THREE______FOUR____SIX______ONE__ | -
MNXR150472: sphingomyelin synthase | a ceramide + a phosphatidylcholine ⇌ a sphingomyelin + a 1,2-diacyl-sn-glycerol | cytosol | - | gp_EGV__NINE____SEVEN____EIGHT____TWO____ONE______FOUR____SIX______ONE__ or gp_EGW__ZERO____ONE____ONE____NINE____THREE______FOUR____SIX______ONE__ or gp_EGW__ZERO____SEVEN____THREE____FIVE____THREE______FOUR____SIX______ONE__ | -
MNXR147687: sphingomyelin phosphodiesterase | a sphingomyelin + H2O → a ceramide + phosphocholine + H+ | cytosol | - | gp_EGW__ZERO____NINE____SIX____ZERO____ZERO______FOUR____SIX______ONE__ or gp_EGV__NINE____ONE____FIVE____SEVEN____TWO______FOUR____SIX______ONE__ or gp_EGV__NINE____EIGHT____EIGHT____FOUR____EIGHT______FOUR____SIX______ONE__ or gp_EGW__ONE____ZERO____ZERO____EIGHT____EIGHT______FOUR____SIX______ONE__ or gp_EGV__NINE____TWO____SEVEN____TWO____FOUR______FOUR____SIX______ONE__ or gp_EGW__ZERO____EIGHT____TWO____FOUR____ONE______FOUR____SIX______ONE__ or gp_EGW__ONE____FOUR____EIGHT____FOUR____SEVEN______FOUR____SIX______ONE__ | -
MNXR96685: phosphocholine phosphatase | phosphocholine + H2O → choline + phosphate | cytosol | - | gp_EGW__ZERO____ONE____SEVEN____SIX____SEVEN______FOUR____SIX______ONE__ | -
MNXR147690: sphingomyelin phosphodiesterase D | H2O + a sphingomyelin → a ceramide 1-phosphate + choline + H+ | cytosol | - | gp_EGW__ZERO____NINE____SIX____ZERO____ZERO______FOUR____SIX______ONE__ | -
MNXR115829: diacylglycerol kinase | ATP + a 1,2-diacyl-sn-glycerol → H+ + a phosphatidate + ADP | cytosol | - | gp_EGV__NINE____NINE____FIVE____SEVEN____ONE______FOUR____SIX______ONE__ or gp_EGV__NINE____NINE____FIVE____SEVEN____TWO______FOUR____SIX______ONE__ or gp_EGV__NINE____FIVE____NINE____ONE____SEVEN______FOUR____SIX______ONE__ or gp_EGW__ZERO____TWO____FOUR____NINE____FOUR______FOUR____SIX______ONE__ or gp_EGV__NINE____SIX____NINE____FIVE____FIVE______FOUR____SIX______ONE__ or gp_EGV__NINE____SIX____SIX____FOUR____THREE______FOUR____SIX______ONE__ or gp_EGV__NINE____TWO____FOUR____SIX____NINE______FOUR____SIX______ONE__ or gp_EGW__ZERO____SEVEN____NINE____EIGHT____SIX______FOUR____SIX______ONE__ or gp_EGW__ZERO____THREE____NINE____TWO____FOUR______FOUR____SIX______ONE__ or gp_EGW__ZERO____FOUR____SIX____NINE____ONE______FOUR____SIX______ONE__ or gp_EGW__ONE____TWO____FIVE____TWO____FIVE______FOUR____SIX______ONE__ | -
MNXR117623: ADP-dependent D-glucosamine kinase | D-glucosamine + ADP → D-glucosamine 6-phosphate + AMP + H+ | cytosol | - | gp_EGW__ZERO____TWO____ONE____TWO____ONE______FOUR____SIX______ONE__ or gp_EGW__ZERO____TWO____ZERO____SEVEN____SEVEN______FOUR____SIX______ONE__ | -
MNXR107251: N-sulfoglucosamine sulfohydrolase | N-sulfo-D-glucosamine + H2O ⇌ D-glucosamine + sulfate | cytosol | - | gp_EGW__ZERO____EIGHT____TWO____FIVE____THREE______FOUR____SIX______ONE__ | -
MNXR104444: sulfate adenylyltransferase (ADP) | sulfate + H+ + ADP ⇌ adenosine 5'-phosphosulfate + phosphate | cytosol | - | gp_EGW__ONE____ONE____ONE____TWO____SIX______FOUR____SIX______ONE__ | -
MNXR106564: adenylylsulfatase | adenosine 5'-phosphosulfate + H2O → 2 H+ + sulfate + AMP | cytosol | - | gp_EGW__ONE____ONE____ONE____TWO____SIX______FOUR____SIX______ONE__ | -
MNXR140916: RXN-9771 | H+ + 2-iminosuccinate + H2O → oxaloacetate + ammonium | cytosol | - | - | -
MNXR118592: N-acetylmuramoyl-L-alanine amidase | N-acetyl-α-D-muramoyl-L-alanine + H2O → N-acetyl-D-muramate + L-alanine | cytosol | - | gp_EGV__NINE____FIVE____FOUR____NINE____ZERO______FOUR____SIX______ONE__ | -
MNXR116262: RNA polymerase II CTD heptapeptide repeat kinase | ATP + [a DNA-directed RNA-polymerase] → ADP + phospho-[DNA-directed RNA-polymerase] | cytosol | - | gp_EGW__ONE____TWO____NINE____FOUR____FIVE______FOUR____SIX______ONE__ or gp_EGW__ONE____TWO____EIGHT____FIVE____ZERO______FOUR____SIX______ONE__ or gp_EGW__ZERO____SEVEN____SIX____SEVEN____EIGHT______FOUR____SIX______ONE__ or gp_EGW__ZERO____FOUR____THREE____FOUR____THREE______FOUR____SIX______ONE__ or gp_EGV__NINE____THREE____THREE____EIGHT____ONE______FOUR____SIX______ONE__ or gp_EGW__ZERO____FIVE____TWO____NINE____ONE______FOUR____SIX______ONE__ or gp_EGV__NINE____EIGHT____EIGHT____SIX____THREE______FOUR____SIX______ONE__ or gp_EGV__NINE____FIVE____FOUR____EIGHT____SIX______FOUR____SIX______ONE__ or gp_EGW__ZERO____NINE____FIVE____SEVEN____FIVE______FOUR____SIX______ONE__ or gp_EGW__ONE____ZERO____SEVEN____SEVEN____SIX______FOUR____SIX______ONE__ or gp_EGV__NINE____SEVEN____THREE____FIVE____EIGHT______FOUR____SIX______ONE__ or gp_EGV__NINE____FIVE____FOUR____EIGHT____THREE______FOUR____SIX______ONE__ | -
MNXR164539: Rab geranylgeranyltransferase | 2 geranylgeranyl diphosphate + a protein that ends with an XCXC sequence → a geranylgeranylated protein that ends with a XCXC sequence + 2 diphosphate | cytosol | - | gp_EGW__ZERO____FOUR____FOUR____FIVE____EIGHT______FOUR____SIX______ONE__ or gp_EGW__ONE____ONE____FOUR____NINE____FOUR______FOUR____SIX______ONE__ or gp_EGV__NINE____THREE____FIVE____NINE____THREE______FOUR____SIX______ONE__ or gp_EGW__ONE____ONE____FIVE____FOUR____SIX______FOUR____SIX______ONE__ or gp_EGW__ZERO____THREE____TWO____SEVEN____SIX______FOUR____SIX______ONE__ or gp_EGV__NINE____FOUR____SIX____FIVE____ZERO______FOUR____SIX______ONE__ | -
MNXR107587: THIOETHER-S-METHYLTRANSFERASE-RXN | S-adenosyl-L-methionine + dimethyl sulfide → S-adenosyl-L-homocysteine + trimethyl sulfonium | cytosol | - | gp_EGV__NINE____THREE____TWO____SIX____FIVE______FOUR____SIX______ONE__ or gp_EGW__ZERO____FIVE____ONE____NINE____FOUR______FOUR____SIX______ONE__ | -
MNXR148595: alpha-amino-acid esterase | H2O + an α amino acid ester → an alcohol + an α amino acid + H+ | cytosol | - | gp_EGW__ONE____FIVE____ONE____THREE____NINE______FOUR____SIX______ONE__ | -
MNXR151137: caspase-10 | a caspase-10 substrate + H2O → a peptide with a C-terminal L-aspartate + a peptide | cytosol | - | gp_EGV__NINE____NINE____FOUR____THREE____SEVEN______FOUR____SIX______ONE__ | -